Pentose and glucuronate interconversions in an organism or community that the file does not name
Subsystem of SRR9206461.asm1 (Gibbons-Lab/2021_microbiome_course_data), a genome-scale metabolic model of an organism or community that the file does not name. It holds 3 reactions and 2 genes.
The model file names no subsystems; reactions are grouped by the subsystem or pathway that their identifiers have in BiGG, VMH, KEGG or MetaCyc, so a group may be only a fragment of its pathway.

1. Alpha-N-arabinofuranosidase (ABFA)
   Alpha-L-Arabinan (3 subunits) + 2 H2O → 3 L-Arabinose  (extracellular space)
   Genes: k141_46_21

2. D-arabinitol transport in via proton symporter (ABTpp2)
   D-Arabitol [extracellular space] + H+ [extracellular space] → D-Arabitol [cytosol] + H+ [cytosol]
   Genes: k141_62_204

3. D-arabitol dehydrogenase (ABTDG), EC 1.1.1.11
   D-Arabitol + NAD+ ⇌ H+ + NADH + D-Xylulose  (cytosol)

Genes: k141_46_21, k141_62_204